RaH1_transposed_filled_constrained (YahyaFarooqi/AntiGEM): Exchange and demand reactions
Organism: Bacillus subtilis subsp. subtilis str. 168
17 reactions.

Boundary reactions, extracellular space, leaves the system: Acetate; Allantoin; Glycolate.
Boundary reactions, extracellular space, both ways: Iron (Fe3+); D-Glucose; L-Glutamate; Calcium; Citrate; Sulfate; CO2; L-Tryptophan; H2O; Potassium; Magnesium; Ammonium; Phosphate.
Boundary reactions, extracellular space, enters the system: O2.